119857.297 (emmamglass/PATHGENN): Sphingolipid metabolism
Organism: Francisella tularensis subsp. holarctica
4 reactions and 3 genes.
The model file names no subsystems; reactions are grouped by the subsystem or pathway that their identifiers have in BiGG, VMH, KEGG or MetaCyc, so a group may be only a fragment of its pathway.
Identifiers like gms:SOIL9_64410 are KEGG genes, often of other species, which seem to stand in for this genome's matching genes.

- Sulfatide + H2O <-> Cerebroside + Sulfate + H+ in the cytosol. Sulfatide sulfohydrolase (EC 3.1.6.1, 3.1.6.8), encoded by gms:SOIL9_64410 or vir:X953_15095.
- Sphingosine 1-phosphate + H2O -> Sphingoid + Phosphate in the cytosol. 3-sn-phosphatidate phosphohydrolase (EC 3.1.3.-, 3.1.3.4), encoded by ftl:FTL_1728.
- Sphinganine 1-phosphate + H2O -> Sphinganine + Phosphate in the cytosol. Sphingoid Base-Phosphate Phosphatase (Sphinganine 1-Phosphatase), Endoplasmic Reticulum (EC 3.1.3.-, 3.1.3.4), encoded by ftl:FTL_1728.
- Ceramide phosphate + H2O <-> Ceramide + Phosphate in the cytosol. 3-sn-phosphatidate phosphohydrolase (EC 3.1.3.-, 3.1.3.4), encoded by ftl:FTL_1728.